Path2Models BMID000000141831: Nicotinate and nicotinamide metabolism
Organism: Saccharophagus degradans (strain 2-40 / ATCC 43961 / DSM 17024)
22 reactions and 29 genes.
The model assigns no subsystems; reactions are grouped by the KEGG pathway of their KEGG reaction, so a group may be only a fragment of its pathway. Arrows are two-way because the pipeline did not curate directions.

1. L-aspartate:oxygen oxidoreductase, EC 1.4.3.16
   H(+) + hydrogen peroxide + Iminoaspartate ⇌ dioxygen + L-aspartate(1-)  (intracellular)
   Genes: nadB or MetaCyc_GI2M_2256_MONOMER or MetaCyc_GI2M_2290_MONOMER

2. L-aspartate:NADP+ oxidoreductase (deaminating), EC 1.4.1.21
   H(+) + H(+) + Iminoaspartate + NADPH ⇌ L-aspartate(1-) + NADP(+)  (intracellular)
   Genes: nadB

3. L-aspartate:NAD+ oxidoreductase (deaminating), EC 1.4.1.21
   H(+) + H(+) + NADH(2-) + Iminoaspartate ⇌ L-aspartate(1-) + NAD(+)  (intracellular)
   Genes: nadB

4. Deamido-NAD+:L-glutamine amido-ligase (AMP-forming), EC 6.3.1.5, 6.3.5.1
   H2O + ATP + deamido-NAD(2-) + L-glutamine zwitterion ⇌ H(+) + diphosphate(3-) + AMP + NAD(+) + L-glutamate  (intracellular)
   Genes: SDE_RS13385 or MetaCyc_GI2M_2598_MONOMER

5. NAD+ phosphohydrolase, EC 3.6.1.22, 3.6.1.9, 6.5.1.2
   H2O + NAD(+) ⇌ 2 H(+) + AMP + beta-nicotinamide D-ribonucleotide  (intracellular)
   Genes: nudC

6. ATP:nicotinamide-nucleotide adenylyltransferase, EC 2.7.7.1, 2.7.7.18
   H(+) + ATP + beta-nicotinamide D-ribonucleotide ⇌ diphosphate(3-) + NAD(+)  (intracellular)
   Genes: nadD

7. ATP:NAD+ 2'-phosphotransferase, EC 2.7.1.23
   H(+) + NADP(+) + ADP ⇌ ATP + NAD(+)  (intracellular)
   Genes: SDE_RS09075 or SDE_RS05045 or SDE_RS05050 or SDE_RS05055 or SDE_RS06680 or SDE_RS06685 or SDE_RS06690 or sthA or sthA or MetaCyc_GI2M_1763_MONOMER

8. NADPH:NAD+ oxidoreductase, EC 1.6.1.1, 1.6.1.2
   NADPH + NAD(+) ⇌ NADH(2-) + NADP(+)  (intracellular)
   Genes: sthA or sthA or SDE_RS05045 or SDE_RS05050 or SDE_RS05055 or SDE_RS06680 or SDE_RS06685 or SDE_RS06690 or SDE_RS09075 or MetaCyc_GI2M_969_MONOMER or MetaCyc_GI2M_1835_MONOMER or MetaCyc_GI2M_2554_MONOMER or MetaCyc_GI2M_967_MONOMER

9. NADP+ 2'-phosphohydrolase, EC 3.1.3.-
   H2O + NADP(+) ⇌ NAD(+) + phosphate  (intracellular)

10. deamido-NAD+:ammonia ligase (AMP-forming), EC 6.3.1.5, 6.3.5.1
   H(+) + diphosphate(3-) + AMP + NAD(+) ⇌ NH4(+) + ATP + deamido-NAD(2-)  (intracellular)
   Genes: SDE_RS13385 or MetaCyc_GI2M_2598_MONOMER

11. Deamino-NAD+ nucleotidohydrolase, EC 3.6.1.22, 3.6.1.9
   H2O + deamido-NAD(2-) ⇌ 2 H(+) + AMP + nicotinate beta-D-ribonucleotide  (intracellular)
   Genes: nudC

12. Nicotinate-nucleotide:pyrophosphate phosphoribosyltransferase (carboxylating), EC 2.4.2.19
   2 H(+) + 5-phosphoribosyl diphosphate + quinolinate(2-) ⇌ diphosphate(3-) + CO(2) + nicotinate beta-D-ribonucleotide  (intracellular)
   Genes: nadC or MetaCyc_GI2M_847_MONOMER or MetaCyc_GI2M_880_MONOMER

13. Nicotinate D-ribonucleotide phosphohydrolase, EC 3.1.3.5
   nicotinate beta-D-ribonucleotide + H2O ⇌ beta-D-ribosylnicotinate + phosphate  (intracellular)
   Genes: SDE_RS08715

14. ATP:nicotinamide-nucleotide adenylyltransferase, EC 2.7.7.1, 2.7.7.18
   H(+) + nicotinate beta-D-ribonucleotide + ATP ⇌ diphosphate(3-) + deamido-NAD(2-)  (intracellular)
   Genes: nadD or MetaCyc_GI2M_3394_MONOMER

15. Nicotinate D-ribonucleotide:diphosphate phosphoribosyltransferase, EC 2.4.2.11
   H(+) + nicotinate + 5-phosphoribosyl diphosphate ⇌ diphosphate(3-) + nicotinate beta-D-ribonucleotide  (intracellular)

16. Nicotinamide-D-ribonucleotide amidohydrolase, EC 3.5.1.42
   H2O + beta-nicotinamide D-ribonucleotide ⇌ NH4(+) + nicotinate beta-D-ribonucleotide  (intracellular)

17. Nicotinamide amidohydrolase, EC 3.5.1.19
   H2O + nicotinamide ⇌ NH4(+) + nicotinate  (intracellular)
   Genes: MetaCyc_GI2M_1143_MONOMER

18. NAD nucleosidase, mitochondrial, EC 3.2.2.5, 3.2.2.6, 3.5.1.-
   H2O + NAD(+) ⇌ H(+) + nicotinamide + ADP-D-ribose  (intracellular)

19. Nicotinamide D-ribonucleotide phosphoribohydrolase, EC 3.2.2.14
   H2O + beta-nicotinamide D-ribonucleotide ⇌ H(+) + nicotinamide + D-ribose 5-phosphate  (intracellular)

20. Nicotinamide ribonucleotide phosphohydrolase, EC 3.1.3.5
   H2O + beta-nicotinamide D-ribonucleotide ⇌ beta-nicotinamide D-riboside + phosphate  (intracellular)
   Genes: SDE_RS08715

21. glycerone phosphate:iminosuccinate alkyltransferase (cyclizing), EC 2.5.1.72
   Iminoaspartate + glycerone phosphate ⇌ 2 H2O + quinolinate(2-) + phosphate  (intracellular)
   Genes: nadA or MetaCyc_GI2M_2562_MONOMER

22. Methylitaconate delta2-delta3-isomerase, EC 5.3.3.6
   dimethylmaleate(2-) ⇌ 2-methylene-3-methylsuccinate(2-)  (intracellular)
   Genes: MetaCyc_GI2M_163_MONOMER